One subsystem of Model_PtHT_1 (jdtibochab/sensitivityAnalysis), a genome-scale metabolic model of Phaeodactylum tricornutum CCAP 1055/1: 6 reactions and 6 genes.

1. Argininosuccinate synthase, EC 6.3.4.5
   ATP + L-Aspartate + L-Citrulline → H+ + Diphosphate + AMP + N(omega)-(L-Arginino)succinate  (cytosol)
   Genes: PHATRDRAFT_21116

2. Argininosuccinate lyase, EC 4.3.2.1
   N(omega)-(L-Arginino)succinate → L-Arginine + Fumarate  (cytosol)
   Genes: PHATRDRAFT_34526

3. Arginase, EC 3.5.3.1
   H2O + L-Arginine → Ornithine + Urea  (cytosol)
   Genes: PHATRDRAFT_38509

4. Carbamoyl phosphate synthase (ammonia), EC 6.3.4.16
   H2O + 2 ATP + Ammonium + CO2 → 3 H+ + Phosphate + 2 ADP + Carbamoyl phosphate  (mitochondrion)
   Genes: PHATRDRAFT_24195

5. Ornithine carbamoyltransferase, irreversible, EC 2.1.3.3
   Ornithine + Carbamoyl phosphate ⇌ H+ + Phosphate + L-Citrulline  (mitochondrion)
   Genes: PHATRDRAFT_30514

6. Carbamoyl-phosphate synthase (glutamine-hydrolysing), EC 6.3.5.5
   H2O + 2 ATP + L-Glutamine + Bicarbonate → 2 H+ + Phosphate + 2 ADP + L-Glutamate + Carbamoyl phosphate  (cytosol)
   Genes: CPS-II

Genes: PHATRDRAFT_30514, PHATRDRAFT_21116, PHATRDRAFT_34526, PHATRDRAFT_38509, PHATRDRAFT_24195, CPS-II

Subsystem: Urea cycle